Squalene and cholesterol synthesis in Escherichia coli EC1848
Subsystem of AGORA2 Escherichia coli EC1848, a genome-scale metabolic model of Escherichia coli EC1848, version 2.01. It holds 4 reactions and 7 genes.

1. Diphosphomevalonate Decarboxylase, Cytosol (DPMVDc)
   (R)-5-Diphosphomevalonate + ATP -> ADP + CO2 + Isopentenyl diphosphate + phosphate  (cytosol)
   Genes: WP_000137640.1
   MetaNetX MNXR68753

2. Isopentenyl-Diphosphate D-Isomerase (IPDDI), EC 5.3.3.2
   Isopentenyl diphosphate <-> Dimethylallyl diphosphate  (cytosol)
   Genes: BC05_RS06895 or WP_001192814.1
   Rhea 23287; KEGG R01123; MetaNetX MNXR100796

3. (2E,6E)-farnesyl-diphosphate diphosphate-lyase(alpha-farnesene-forming) (FDPDPL)
   Farnesyl diphosphate <-> alpha-Farnesene + Diphosphate  (cytosol)
   Genes: BC05_RS09785 or WP_001297933.1

4. Mevalonate Kinase (ATP) Cytosol (MEVK1c)
   ATP + (R)-mevalonate -> (R)-5-phosphonatomevalonate(3-) + ADP + H+  (cytosol)
   Genes: WP_001219315.1 or BC05_RS09360
   MetaNetX MNXR3507

Genes: WP_000137640.1, BC05_RS09785, WP_001297933.1, BC05_RS06895, WP_001192814.1, WP_001219315.1, BC05_RS09360